One subsystem of KBase model GCF_001584185.1, a genome-scale metabolic model of Collimonas pratensis: 3 reactions and 3 genes.
The model file names no subsystems; reactions are grouped by the subsystem or pathway that their identifiers have in BiGG, VMH, KEGG or MetaCyc, so a group may be only a fragment of its pathway.

- L-Lysine + H+ => CO2 + Cadaverine in the cytosol. L-lysine carboxy-lyase (cadaverine-forming) (EC 4.1.1.18), encoded by CPter91_RS16390.
- 2-Oxo-6-aminocaproate => H2O + H+ + delta1-Piperideine-2-carboxylate in the cytosol. 6-Amino-2-oxohexanoate cyclation, no gene assigned.
- NADH + H+ + Crotonyl-CoA => NAD + Butyryl-CoA in the cytosol. Butanoyl-CoA:(acceptor) 2,3-oxidoreductase (EC 1.3.1.44, 1.3.8.1), encoded by CPter91_RS17880 or CPter91_RS18240.

Subsystem: Lysine degradation